One subsystem of AGORA2 Streptococcus agalactiae BSU108, a genome-scale metabolic model of Streptococcus agalactiae BSU108, version 2.01: 6 reactions and 7 genes.

- ATP + myo-inositol 1,3,4,6-tetrakisphosphate(8-) → ADP + H+ + myo-inositol 1,3,4,5,6-pentakisphosphate(10-) in the cytosol. ATP:1D-Myo-Inositol-1, 3, 4, 6-Tetrakisphosphate 5-Phosphotransferase (EC 2.7.1.140), encoded by lacC [WP_000604311.1] or SAG0109_RS119695 or QOR44_RS09125 [WP_000604241.1] or SAG0109_RS115185.
- H2O + myo-inositol hexakisphosphate(12-) ⇌ myo-inositol 1,3,4,5,6-pentakisphosphate(10-) + phosphate in the cytosol. myo-Inositol-hexakisphosphate 6-phosphohydrolase, encoded by SAG0109_RS112025.
- H2O + 1D-myo-inositol 1-phosphate(2-) → myo-inositol + phosphate in the cytosol. Myo-Inositol 1-Phosphatase (EC 3.1.3.25), encoded by SAG0109_RS113765.
- H2O + 1D-myo-inositol 3-phosphate(2-) → myo-inositol + phosphate in the cytosol. Myo-Inositol 3-Phosphatase (EC 3.1.3.25), encoded by SAG0109_RS113765.
- H2O + 1D-myo-inositol 4-phosphate(2-) → myo-inositol + phosphate in the cytosol. Myo-Inositol 4-Phosphatase (EC 3.1.3.25), encoded by SAG0109_RS113765.
- ATP + 1-phosphatidyl-1D-myo-inositol 4-phosphate(3-) ⇌ ADP + H+ + phosphatidylinositol 4,5-bisphosphate in the cytosol. ATP:1-phosphatidyl-1D-myo-inositol-4-phosphate 5-phosphotransferase, encoded by WP_001127189.1.

Genes: lacC, SAG0109_RS119695, QOR44_RS09125, SAG0109_RS115185, SAG0109_RS113765, SAG0109_RS112025, WP_001127189.1

Subsystem: Inositol phosphate metabolism